Cardiolipin Biosynthesis CL(18:1(11Z)/18:1(11Z)/20:4(5Z,8Z,11Z,14Z)/20:4(5Z,8Z,11Z,14Z)) (SMP0099584, PW100607)

Organism: Drosophila melanogaster
Category: Metabolic

Steps
1. NADH + Dihydroxyacetone phosphate + Hydrogen Ion => NAD + Glycerol 3-phosphate; enzyme: Glycerol-3-phosphate dehydrogenase [NAD(+)], cytoplasmic (Gpdh)
2. Glycerol 3-phosphate + cis-Vaccenoyl-CoA => Coenzyme A + LPA(18:1(11Z)/0:0); enzyme: BcDNA.GH07066 (mino)
3. LPA(18:1(11Z)/0:0) + cis-Vaccenoyl-CoA => Coenzyme A + PA(18:1(11Z)/18:1(11Z)); enzyme: 1-acyl-sn-glycerol-3-phosphate acyltransferase (Agpat1)
4. Transport: PA(18:1(11Z)/18:1(11Z)) [Mitochondrial Outer Membrane] => PA(18:1(11Z)/18:1(11Z)) [Mitochondrial Inner Membrane]
5. Cytidine triphosphate + PA(18:1(11Z)/18:1(11Z)) => Pyrophosphate + CDP-DG(18:1(11Z)/18:1(11Z)); enzyme: Phosphatidate cytidylyltransferase (CdsA-RA); EC 2.7.7.41
6. CDP-DG(18:1(11Z)/18:1(11Z)) + Glycerol 3-phosphate => Cytidine monophosphate + PGP(18:1(11Z)/18:1(11Z)); enzyme: CDP-diacylglycerol--glycerol-3-phosphate 3-phosphatidyltransferase (PL D); EC 2.7.8.5
7. Water + PGP(18:1(11Z)/18:1(11Z)) => Phosphate + PG(18:1(11Z)/18:1(11Z)); enzyme: Phosphatidylglycerophosphatase and protein-tyrosine phosphatase 1 (PTPMT1)
8. CDP-DG(20:4(5Z,8Z,11Z,14Z)/20:4(5Z,8Z,11Z,14Z)) + PG(18:1(11Z)/18:1(11Z)) => Cytidine monophosphate + CL(18:1(11Z)/18:1(11Z)/20:4(5Z,8Z,11Z,14Z)/20:4(5Z,8Z,11Z,14Z)); enzyme: Probable cardiolipin synthase (CMP-forming) (CLS)

Linked pathways
Glycolysis via Dihydroxyacetone phosphate

Proteins
Phosphatidate cytidylyltransferase (CdsA-RA, B6IDT4); BcDNA.GH07066 (mino, Q9Y137); 1-acyl-sn-glycerol-3-phosphate acyltransferase (Agpat1, Q9VYJ4); Glycerol-3-phosphate dehydrogenase [NAD(+)], cytoplasmic (Gpdh, Q9VML0); CDP-diacylglycerol--glycerol-3-phosphate 3-phosphatidyltransferase (PL D, Q9VE36); Phosphatidylglycerophosphatase and protein-tyrosine phosphatase 1 (PTPMT1, Q9VCI6); Probable cardiolipin synthase (CMP-forming) (CLS, Q9VBN4)

Metabolites
CDP-DG(18:1(11Z)/18:1(11Z)); CDP-DG(20:4(5Z,8Z,11Z,14Z)/20:4(5Z,8Z,11Z,14Z)); CL(18:1(11Z)/18:1(11Z)/20:4(5Z,8Z,11Z,14Z)/20:4(5Z,8Z,11Z,14Z)); Coenzyme A; Cytidine monophosphate; Cytidine triphosphate; Dihydroxyacetone phosphate; Glycerol 3-phosphate; Hydrogen Ion; LPA(18:1(11Z)/0:0); NAD; NADH; PA(18:1(11Z)/18:1(11Z)); PG(18:1(11Z)/18:1(11Z)); PGP(18:1(11Z)/18:1(11Z)); Phosphate; Pyrophosphate; Water; cis-Vaccenoyl-CoA

Summary
Cardiolipin (CL) is an important component of the inner mitochondrial membrane where it constitutes about 20% of the total lipid composition. It is essential for the optimal function of numerous enzymes that are involved in mitochondrial energy metabolism (Wikipedia). Cardiolipin biosynthesis occurs mainly in the mitochondria, but there also exists an alternative synthesis route for CDP-diacylglycerol that takes place in the endoplasmic reticulum. This second route may supplement this pathway. All membrane-localized enzymes are coloured dark green in the image. First, dihydroxyacetone phosphate (or glycerone phosphate) from glycolysis is used by the cytosolic enzyme glycerol-3-phosphate dehydrogenase [NAD(+)] to synthesize sn-glycerol 3-phosphate. Second, the mitochondrial outer membrane enzyme glycerol-3-phosphate acyltransferase esterifies an acyl-group to the sn-1 position of sn-glycerol 3-phosphate to form 1-acyl-sn-glycerol 3-phosphate (lysophosphatidic acid or LPA). Third, the enzyme 1-acyl-sn-glycerol-3-phosphate acyltransferase converts LPA into phosphatidic acid (PA or 1,2-diacyl-sn-glycerol 3-phosphate) by esterifying an acyl-group to the sn-2 position of the glycerol backbone. PA is then transferred to the inner mitochondrial membrane to continue cardiolipin synthesis. Fourth, magnesium-dependent phosphatidate cytidylyltransferase catalyzes the conversion of PA into CDP-diacylglycerol. Fifth, CDP-diacylglycerol--glycerol-3-phosphate 3-phosphatidyltransferase synthesizes phosphatidylglycerophosphate (PGP). Sixth, phosphatidylglycerophosphatase and protein-tyrosine phosphatase dephosphorylates PGP to form phosphatidylglycerol (PG). Last, cardiolipin synthase catalyzes the synthesis of cardiolipin by transferring a phosphatidyl group from a second CDP-diacylglycerol to PG. It requires a divalent metal cation cofactor.